Fructose and mannose metabolism in Chlorobium limicola (strain DSM 245 / NBRC 103803)
Subsystem of Path2Models BMID000000141153, a genome-scale metabolic model of Chlorobium limicola (strain DSM 245 / NBRC 103803). It holds 13 reactions and 18 genes.
The model assigns no subsystems; reactions are grouped by the KEGG pathway of their KEGG reaction, so a group may be only a fragment of its pathway. Arrows are two-way because the pipeline did not curate directions.

- D-fructofuranose 1,6-bisphosphate(4-) <=> D-glyceraldehyde 3-phosphate + glycerone phosphate in the intracellular. D-fructose-1,6-bisphosphate D-glyceraldehyde-3-phosphate-lyase (glycerone-phosphate-forming) (EC 4.1.2.13), encoded by Clim_1253 or Clim_1927 or MetaCyc_GHUH_2019_MONOMER or MetaCyc_GHUH_1284_MONOMER or MetaCyc_GHUH_1974_MONOMER. KEGG R01068, R01070.
- glycerone phosphate <=> D-glyceraldehyde 3-phosphate in the intracellular. D-glyceraldehyde-3-phosphate aldose-ketose-isomerase (EC 5.3.1.1), encoded by Clim_1670 or MetaCyc_GHUH_1715_MONOMER. KEGG R01015.
- D-glyceraldehyde + glycerone phosphate <=> D-fructofuranose 1-phosphate(2-) in the intracellular. D-Fructose 1-phosphate D-glyceraldehyde-3-phosphate-lyase (EC 4.1.2.13), encoded by Clim_1253 or Clim_1927 or MetaCyc_GHUH_2019_MONOMER or MetaCyc_GHUH_1284_MONOMER or MetaCyc_GHUH_1974_MONOMER. KEGG R02568.
- 2 H(+) + Protein histidine + D-fructofuranose 1-phosphate(2-) <=> beta-D-fructofuranose + Protein N(pi)-phospho-L-histidine in the intracellular. Protein-N(pai)-phosphohistidine:sugar N(pai)-phosphotransferase (EC 2.7.1.69), encoded by Clim_0294. KEGG R03232.
- H(+) + ADP + D-fructofuranose 1-phosphate(2-) <=> beta-D-fructofuranose + ATP in the intracellular. ATP:D-fructose 1-phosphotransferase (EC 2.7.1.3), encoded by Clim_0294. KEGG R00866.
- H(+) + D-fructofuranose 1,6-bisphosphate(4-) + ADP <=> ATP + beta-D-fructofuranose 6-phosphate(2-) in the intracellular. ATP:D-fructose-6-phosphate 1-phosphotransferase (EC 2.7.1.11), encoded by Clim_0452 or Clim_0557 or MetaCyc_GHUH_474_MONOMER. KEGG R00756, R04779.
- H2O + D-fructofuranose 1,6-bisphosphate(4-) <=> beta-D-fructofuranose 6-phosphate(2-) + phosphate in the intracellular. D-Fructose-1,6-bisphosphate 1-phosphohydrolase (EC 3.1.3.11), encoded by Clim_0557 or Clim_0452 or MetaCyc_GHUH_585_MONOMER. KEGG R00762, R04780.
- beta-D-fructofuranose 6-phosphate(2-) <=> D-mannopyranose 6-phosphate(2-) in the intracellular. D-mannose-6-phosphate aldose-ketose-isomerase (EC 5.3.1.8), encoded by Clim_1775. KEGG R00772, R01819.
- alpha-D-mannose 1-phosphate(2-) <=> D-mannopyranose 6-phosphate(2-) in the intracellular. D-mannose 6-phosphate 1,6-phosphomutase (EC 5.4.2.8), encoded by Clim_0319. KEGG R01818.
- H(+) + D-fructofuranose 1,6-bisphosphate(4-) + phosphate <=> diphosphate(3-) + beta-D-fructofuranose 6-phosphate(2-) in the intracellular. diphosphate:D-fructose-6-phosphate 1-phosphotransferase (EC 2.7.1.90), encoded by Clim_0452 or Clim_0557. KEGG R00764, R02073.
- H(+) + GTP + alpha-D-mannose 1-phosphate(2-) <=> diphosphate(3-) + GDP-alpha-D-mannose in the intracellular. GTP:alpha-D-mannose-1-phosphate guanylyltransferase (EC 2.7.7.13), encoded by Clim_1775 or Clim_2199 or Clim_2356. KEGG R00885.
- H(+) + GDP-alpha-D-mannose + phosphate <=> H(+) + GDP(2-) + alpha-D-mannose 1-phosphate(2-) in the intracellular. GDP:D-mannose-1-phosphate guanylyltransferase (EC 2.7.7.22), encoded by Clim_1775 or Clim_2199 or Clim_2356 or MetaCyc_GHUH_1821_MONOMER or MetaCyc_GHUH_2248_MONOMER. KEGG R00883.
- L-rhamnofuranose <=> L-rhamnopyranose in the intracellular. R02438, no gene assigned. KEGG R02438.

Genes: Clim_1253, Clim_1927, MetaCyc_GHUH_2019_MONOMER, MetaCyc_GHUH_1284_MONOMER, MetaCyc_GHUH_1974_MONOMER, Clim_1670, MetaCyc_GHUH_1715_MONOMER, Clim_0452, Clim_0557, MetaCyc_GHUH_474_MONOMER, MetaCyc_GHUH_585_MONOMER, Clim_0294, Clim_1775, Clim_0319, Clim_2199, Clim_2356, MetaCyc_GHUH_1821_MONOMER, MetaCyc_GHUH_2248_MONOMER